AGORA2 Escherichia coli B799: NAD metabolism
Organism: Escherichia coli B799
20 reactions and 27 genes.

1. L-aspartate oxidase, EC 1.4.3.16
   L-aspartate + Water + O2 -> Hydrogen peroxide + Ammonium + Oxaloacetate  (cytosol)
   Genes: WP_001094504.1 or ESTG_RS19325

2. L-aspartate oxidase, EC 1.4.3.16
   L-aspartate + Fumarate -> proton + Iminoaspartate + Succinate  (cytosol)

3. quinolinate synthase, EC 4.1.99.-
   Dihydroxyacetone phosphate + Iminoaspartate -> 2 Water + hydrogenphosphate + quinolinate(2-)  (cytosol)
   Genes: 550682.3.3270.peg

4. Nicotinate-Nucleotide Diphosphorylase (Carboxylating), EC 2.4.2.19
   2 proton + 5-Phospho-alpha-D-ribose 1-diphosphate + quinolinate(2-) -> Carbon dioxide + Nicotinate D-ribonucleotide + Diphosphate  (cytosol)
   Genes: 550682.3.4459.peg

5. Nicotinate-Nucleotide Adenylyltransferase, EC 2.7.7.1, 2.7.7.18
   ATP + proton + Nicotinate D-ribonucleotide -> Deamino-NAD+ + Diphosphate  (cytosol)
   Genes: 550682.3.3170.peg

6. NAD synthase (nh3), EC 6.3.1.5, 6.3.5.1
   ATP + Deamino-NAD+ + Ammonium -> AMP + proton + Nicotinamide adenine dinucleotide + Diphosphate  (cytosol)
   Genes: 550682.3.205.peg

7. NAD Synthase (Glutamine-Hydrolysing), EC 6.3.5.1
   ATP + Deamino-NAD+ + L-glutamine + Water -> AMP + L-glutamate + proton + Nicotinamide adenine dinucleotide + Diphosphate  (cytosol)
   Genes: WP_000970122.1

8. Nicotinate-nucleotide dimethylbenzimidazole phosphoribosyltransferase, EC 2.4.2.21
   5,6-Dimethylbenzimidazole + Nicotinate D-ribonucleotide -> N1-(5-Phospho-alpha-D-ribosyl)-5,6-dimethylbenzimidazole + proton + Nicotinate  (cytosol)
   Genes: WP_001193786.1 or ESTG_RS22910

9. NAPRTase, EC 2.4.2.11
   proton + Nicotinate + 5-Phospho-alpha-D-ribose 1-diphosphate -> Nicotinate D-ribonucleotide + Diphosphate  (cytosol)
   Genes: ESTG_RS08780 or WP_001297200.1

10. Nicotinate D-Ribonucleotide Phosphohydrolase, EC 3.1.3.-, 3.1.3.5
   Water + Nicotinate D-ribonucleotide -> Nicotinate D-ribonucleoside + hydrogenphosphate  (cytosol)
   Genes: ESTG_RS02110

11. nucleotide phosphatase, EC 2.4.2.1
   proton + Nicotinate + alpha-D-Ribose 1-phosphate <-> Nicotinate D-ribonucleoside + hydrogenphosphate  (cytosol)
   Genes: ESTG_RS04740 or (WP_000224877.1 or WP_000084573.1)

12. L-aspartate oxidase, EC 1.4.3.16
   L-aspartate + O2 -> Hydrogen peroxide + proton + Iminoaspartate  (cytosol)
   Genes: 550682.3.1205.peg

13. NAD Kinase, EC 2.7.1.23
   ATP + Nicotinamide adenine dinucleotide -> ADP + proton + Nicotinamide adenine dinucleotide phosphate  (cytosol)
   Genes: ESTG_RS19150

14. NAD kinase (dTTP), EC 2.7.1.23
   dTTP + Nicotinamide adenine dinucleotide -> dTDP + proton + Nicotinamide adenine dinucleotide phosphate  (cytosol)
   Genes: ESTG_RS19150

15. NADP phosphatase, EC 3.1.3.-, 3.1.3.1, 3.1.3.2
   Water + Nicotinamide adenine dinucleotide phosphate -> Nicotinamide adenine dinucleotide + hydrogenphosphate  (cytosol)
   Genes: WP_001405973.1

16. nicotinamide-nucleotide adenylyltransferase, EC 2.7.7.1, 2.7.7.18
   ATP + proton + NMN -> Nicotinamide adenine dinucleotide + Diphosphate  (cytosol)
   Genes: ESTG_RS04710 or ESTG_RS10180

17. NMN phosphatase, EC 3.1.3.2
   ADP + proton + NMN -> ATP + N-Ribosylnicotinamide  (cytosol)
   Genes: ESTG_RS04710 or ESTG_RS04540

18. Purine-Nucleoside Phosphorylase, EC 2.4.2.-, 2.4.2.1
   hydrogenphosphate + N-Ribosylnicotinamide <-> proton + Nicotinamide + alpha-D-Ribose 1-phosphate  (cytosol)
   Genes: ESTG_RS04740 or (WP_000224877.1 or WP_000084573.1)

19. nicotinamidase, EC 3.5.1.19
   Water + Nicotinamide -> Nicotinate + Ammonium  (cytosol)
   Genes: ESTG_RS23925

20. NAD(P) transhydrogenase (B-specific), EC 1.6.1.1
   Nicotinamide adenine dinucleotide + Nicotinamide adenine dinucleotide phosphate - reduced <-> Nicotinamide adenine dinucleotide - reduced + Nicotinamide adenine dinucleotide phosphate  (cytosol)
   Genes: (WP_001120810.1 or ESTG_RS11620) or ESTG_RS24755 or (ESTG_RS24760 or WP_000014036.1)